One subsystem of AAA023D18Balanced (celawson87/reverseEcology), a genome-scale metabolic model of an organism or community that the file does not name: 9 reactions and 1 gene.

- H2O + Methacrylyl-CoA ⇌ (S)-3-Hydroxyisobutyryl-CoA in the cytoplasm. (S)-3-Hydroxyisobutyryl-CoA hydro-lyase (EC 4.2.1.17), encoded by kb|g.236152.CDS.564.
- (S)-3-Hydroxytetradecanoyl-CoA ⇌ H2O + (2E)-Tetradecenoyl-CoA in the cytoplasm. (S)-3-Hydroxytetradecanoyl-CoA hydro-lyase (EC 4.2.1.17, 4.2.1.74), encoded by kb|g.236152.CDS.564.
- (S)-Hydroxydecanoyl-CoA ⇌ H2O + (2E)-Decenoyl-CoA in the cytoplasm. (S)-Hydroxydecanoyl-CoA hydro-lyase (EC 4.2.1.17, 4.2.1.74), encoded by kb|g.236152.CDS.564.
- (S)-3-Hydroxydodecanoyl-CoA ⇌ H2O + (2E)-Dodecenoyl-CoA in the cytoplasm. (S)-3-Hydroxydodecanoyl-CoA hydro-lyase (EC 4.2.1.17, 4.2.1.74), encoded by kb|g.236152.CDS.564.
- (S)-3-Hydroxybutyryl-CoA ⇌ Crotonyl-CoA + H2O in the cytoplasm. (S)-3-Hydroxybutanoyl-CoA hydro-lyase (EC 4.2.1.17), encoded by kb|g.236152.CDS.564.
- (S)-Hydroxyhexanoyl-CoA ⇌ H2O + (2E)-Hexenoyl-CoA in the cytoplasm. (S)-Hydroxyhexanoyl-CoA hydro-lyase (EC 4.2.1.17, 4.2.1.74), encoded by kb|g.236152.CDS.564.
- 2-methyl-3-hydroxy-butyryl-CoA ⇌ H2O + Tiglyl-CoA in the cytoplasm. (2S,3S)-3-Hydroxy-2-methylbutanoyl-CoA hydro-liase (EC 4.2.1.17), encoded by kb|g.236152.CDS.564.
- (S)-3-Hydroxyhexadecanoyl-CoA ⇌ H2O + (2E)-Hexadecenoyl-CoA in the cytoplasm. (S)-3-Hydroxyhexadecanoyl-CoA hydro-lyase (EC 4.2.1.17, 4.2.1.74), encoded by kb|g.236152.CDS.564.
- (S)-Hydroxyoctanoyl-CoA ⇌ H2O + (2E)-Octenoyl-CoA in the cytoplasm. (S)-Hydroxyoctanoyl-CoA hydro-lyase (EC 4.2.1.17, 4.2.1.74), encoded by kb|g.236152.CDS.564.

Subsystem: Anaerobic benzoate metabolism|Isoleucine degradation|Acetyl-CoA fermentation to Butyrate|Polyhydroxybutyrate metabolism|Fatty acid degradation regulons|Butanol Biosynthesis|Carbonate Biomineralization|n-Phenylalkanoic acid degradation|Valine degradation